One subsystem of Path2Models BMID000000141194, a genome-scale metabolic model of Chlamydia trachomatis serovar L2 (strain 434/Bu / ATCC VR-902B): 3 reactions and 1 gene.
The model assigns no subsystems; reactions are grouped by the KEGG pathway of their KEGG reaction, so a group may be only a fragment of its pathway. Arrows are two-way because the pipeline did not curate directions.

1. L-Leucine:2-oxoglutarate aminotransferase, EC 2.6.1.42, 2.6.1.6, 2.6.1.67
   4-methyl-2-oxopentanoate + L-glutamate ⇌ L-leucine zwitterion + 2-oxoglutarate  (intracellular)
   Genes: CTL0142

2. L-Valine:2-oxoglutarate aminotransferase, EC 2.6.1.42, 2.6.1.6
   3-methyl-2-oxobutanoate + L-glutamate ⇌ L-valine zwitterion + 2-oxoglutarate  (intracellular)
   Genes: CTL0142

3. L-Isoleucine:2-oxoglutarate aminotransferase, EC 2.6.1.42, 2.6.1.67
   2-oxoglutarate + L-isoleucine zwitterion ⇌ (S)-3-methyl-2-oxovalerate + L-glutamate  (intracellular)
   Genes: CTL0142

Subsystem: Glucosinolate biosynthesis